MetaCyc:3,8-divinyl-chlorophyllide a biosynthesis I (aerobic, light-dependent) in an organism or community that the file does not name
Subsystem of Model Exported from COBRA Toolbox (emilpaulitz/PCM), a genome-scale metabolic model of an organism or community that the file does not name. It holds 5 reactions and 5 genes.

1. magnesium-protoporphyrin IX monomethyl ester (oxidative) cyclase, EC 1.14.13.81
   NADPH + O2, oxygen + H+, proton + 13(1)-Hydroxy-magnesium-protoporphyrin IX 13-monomethyl ester + 1.24699 prot_G00817 => 2 H2O, water + NADP+ + 13(1)-Oxo-magnesium-protoporphyrin IX 13-monomethyl ester  (chloroplast)
   Genes: ATTanz_1_3G52440

2. uroporphyrinogen III decarboxylase d0, EC 4.1.1.37
   4 H+, proton + Uroporphyrinogen_III + 31.955 prot_G00495 => Coproporphyrinogen_III + 4 CO2, carbon dioxide  (chloroplast)
   Genes: ATTanz_1_2G39700

3. coproporphyrinogen III oxidase d0, EC 1.3.3.3
   O2, oxygen + 2 H+, proton + Coproporphyrinogen_III + 0.639149 prot_G00197 => 2 H2O, water + Protoporphyrinogen_IX + 2 CO2, carbon dioxide  (chloroplast)
   Genes: ATTanz_1_1G12340

4. protoporphyrinogen-IX:oxygen oxidoreductase, EC 1.3.3.4
   3 O2, oxygen + Protoporphyrinogen_IX + 2.22153 prot_G01031 => 3 Hydrogen peroxide + Protoporphyrin  (chloroplast)
   Genes: ATTanz_1_4G11850

5. uroporphyrinogen III decarboxylase d0, EC 4.1.1.37
   4 H+, proton + Uroporphyrinogen_III + 33.8679 prot_G00809 => Coproporphyrinogen_III + 4 CO2, carbon dioxide  (chloroplast)
   Genes: ATTanz_1_3G23990

Genes: ATTanz_1_1G12340, ATTanz_1_3G52440, ATTanz_1_4G11850, ATTanz_1_2G39700, ATTanz_1_3G23990